One subsystem of 218140.0 (lanl/friendlyNets), a genome-scale metabolic model of Bifidobacterium psychraerophilum: 10 reactions and 7 genes.
The model file names no subsystems; reactions are grouped by the subsystem or pathway that their identifiers have in BiGG, VMH, KEGG or MetaCyc, so a group may be only a fragment of its pathway.

reaction | equation | compartment | EC | gene rule | PMID
N-Acetyl-D-glucosamine-6-phosphate amidohydrolase | N-Acetyl-D-glucosamine 6-phosphate + H2O ⇌ Acetate + D-Glucosamine phosphate | cytosol | 3.5.1.25 | KFI81500.1 | -
D-glucosamine-6-phosphate aminohydrolase (ketol isomerizing) | H2O + D-Glucosamine phosphate → NH3 + D-fructose-6-phosphate | cytosol | 3.5.99.6 | KFI81501.1 | -
D-Glucosamine 1-phosphate 1,6-phosphomutase | D-Glucosamine1-phosphate ⇌ D-Glucosamine phosphate | cytosol | 5.4.2.10 | KFI80747.1 | -
UDP-N-acetylmuramate:NADP+ oxidoreductase | NADP + UDP-MurNAc ⇌ UDP-N-acetylglucosamine enolpyruvate + NADPH + H+ | cytosol | 1.1.1.158, 1.3.1.98 | KFI82148.1 | -
chitobiose N-acetylglucosaminohydrolase | Chitobiose + H2O → 2 N-Acetyl-D-glucosamine | cytosol | 3.2.1.52 | KFI83362.1 | -
Acetyl-CoA:D-glucosamine-1-phosphate N-acetyltransferase | D-Glucosamine1-phosphate + Acetyl-CoA → N-Acetyl-D-glucosamine1-phosphate + CoA + H+ | cytosol | 2.3.1.157 | KFI81034.1 and KFI81034.1 | -
UTP:N-acetyl-alpha-D-glucosamine-1-phosphate uridylyltransferase | UTP + N-Acetyl-D-glucosamine1-phosphate → PPi + UDP-N-acetylglucosamine | cytosol | 2.7.7.23 | KFI81034.1 and KFI81034.1 | -
Phosphoenolpyruvate:UDP-N-acetyl-D-glucosamine 1-carboxyvinyl-transferase | UDP-N-acetylglucosamine + Phosphoenolpyruvate → Phosphate + UDP-N-acetylglucosamine enolpyruvate | cytosol | 2.5.1.7 | KFI84224.1 | -
UDP-N-acetyl-D-glucosamine 4-epimerase | UDP-N-acetylglucosamine → UDP-N-acetyl-D-galactosamine | cytosol | 5.1.3.2, 5.1.3.7 | - | -
UDP-N-acetyl-D-glucosamine 2-epimerase | UDP-N-acetylglucosamine → UDP-N-acetyl-D-mannosamine | cytosol | 5.1.3.14 | - | -

Subsystem: Amino sugar and nucleotide sugar metabolism